Metabolic pathways - Mycobacteroides saopaulense (part 1 of 8)
KEGG pathway msao01100
Organism: Mycobacteroides saopaulense (Prokaryotes > Bacteria > Actinomycetota > Mycobacteroides)
The steps and any description are KEGG's general ones. This genome's genes are matched to them by orthology.
Class: Pathway map

## Fatty acid biosynthesis, elongation (module M00083, complete in this genome)
1) Acetyl-[acyl-carrier protein] + Malonyl-[acyl-carrier protein] <=> Acetoacetyl-[acp]. Acetyl-[acyl-carrier protein] + Malonyl-[acyl-carrier protein] <=> Acetoacetyl-[acp] + CO2 + Acyl-carrier protein (R04355, EC 2.3.1.-). Catalysed by fatty acid synthase, bacteria type: MYCSP_06750.
2) Acetoacetyl-[acp] <=> (3R)-3-Hydroxybutanoyl-[acyl-carrier protein]. (3R)-3-Hydroxybutanoyl-[acyl-carrier protein] + NADP+ <=> Acetoacetyl-[acp] + NADPH + H+ (R04533, EC 1.1.1.100, 2.3.1.-). Catalysed by 3-oxoacyl-[acyl-carrier protein] reductase: MYCSP_02560, MYCSP_03430, MYCSP_04000, MYCSP_06985, MYCSP_12710, fabG (MYCSP_20765); fatty acid synthase, bacteria type: MYCSP_06750.
3) (3R)-3-Hydroxybutanoyl-[acyl-carrier protein] <=> But-2-enoyl-[acyl-carrier protein]. (3R)-3-Hydroxybutanoyl-[acyl-carrier protein] <=> But-2-enoyl-[acyl-carrier protein] + H2O (R04428, EC 2.3.1.-). Catalysed by fatty acid synthase, bacteria type: MYCSP_06750.
4) But-2-enoyl-[acyl-carrier protein] <=> Butyryl-[acp]. Butyryl-[acp] + NAD+ <=> But-2-enoyl-[acyl-carrier protein] + NADH + H+ (R04429, EC 1.3.1.9, 2.3.1.-). Catalysed by enoyl-[acyl-carrier protein] reductase II: MYCSP_18565; fatty acid synthase, bacteria type: MYCSP_06750.
5) Butyryl-[acp] + Malonyl-[acyl-carrier protein] <=> 3-Oxohexanoyl-[acp]. Butyryl-[acp] + Malonyl-[acyl-carrier protein] <=> 3-Oxohexanoyl-[acp] + CO2 + Acyl-carrier protein (R04952, EC 2.3.1.-). Catalysed by fatty acid synthase, bacteria type: MYCSP_06750.
6) 3-Oxohexanoyl-[acp] <=> (3R)-3-Hydroxyhexanoyl-[acyl-carrier protein]. (3R)-3-Hydroxyhexanoyl-[acyl-carrier protein] + NADP+ <=> 3-Oxohexanoyl-[acp] + NADPH + H+ (R04953, EC 1.1.1.100, 2.3.1.-). Catalysed by 3-oxoacyl-[acyl-carrier protein] reductase: MYCSP_02560, MYCSP_03430, MYCSP_04000, MYCSP_06985, MYCSP_12710, fabG; fatty acid synthase, bacteria type: MYCSP_06750.
7) (3R)-3-Hydroxyhexanoyl-[acyl-carrier protein] <=> trans-Hex-2-enoyl-[acp]. (3R)-3-Hydroxyhexanoyl-[acyl-carrier protein] <=> trans-Hex-2-enoyl-[acp] + H2O (R04954, EC 2.3.1.-). Catalysed by fatty acid synthase, bacteria type: MYCSP_06750.
8) trans-Hex-2-enoyl-[acp] <=> Hexanoyl-[acp]. Hexanoyl-[acp] + NAD+ <=> trans-Hex-2-enoyl-[acp] + NADH + H+ (R04955, EC 1.3.1.9, 2.3.1.-). Catalysed by enoyl-[acyl-carrier protein] reductase II: MYCSP_18565; fatty acid synthase, bacteria type: MYCSP_06750.
9) Hexanoyl-[acp] + Malonyl-[acyl-carrier protein] <=> 3-Oxooctanoyl-[acp]. Hexanoyl-[acp] + Malonyl-[acyl-carrier protein] <=> 3-Oxooctanoyl-[acp] + CO2 + Acyl-carrier protein (R04957, EC 2.3.1.-). Catalysed by fatty acid synthase, bacteria type: MYCSP_06750.
10) 3-Oxooctanoyl-[acp] <=> (3R)-3-Hydroxyoctanoyl-[acyl-carrier protein]. (3R)-3-Hydroxyoctanoyl-[acyl-carrier protein] + NADP+ <=> 3-Oxooctanoyl-[acp] + NADPH + H+ (R04536, EC 1.1.1.100, 2.3.1.-). Catalysed by 3-oxoacyl-[acyl-carrier protein] reductase: MYCSP_02560, MYCSP_03430, MYCSP_04000, MYCSP_06985, MYCSP_12710, fabG; fatty acid synthase, bacteria type: MYCSP_06750.
11) (3R)-3-Hydroxyoctanoyl-[acyl-carrier protein] <=> trans-Oct-2-enoyl-[acp]. (3R)-3-Hydroxyoctanoyl-[acyl-carrier protein] <=> trans-Oct-2-enoyl-[acp] + H2O (R04537, EC 2.3.1.-). Catalysed by fatty acid synthase, bacteria type: MYCSP_06750.
12) trans-Oct-2-enoyl-[acp] <=> Octanoyl-[acp]. Octanoyl-[acp] + NAD+ <=> trans-Oct-2-enoyl-[acp] + NADH + H+ (R04958, EC 1.3.1.9, 2.3.1.-). Catalysed by enoyl-[acyl-carrier protein] reductase II: MYCSP_18565; fatty acid synthase, bacteria type: MYCSP_06750.
13) Octanoyl-[acp] + Malonyl-[acyl-carrier protein] <=> 3-Oxodecanoyl-[acp]. Octanoyl-[acp] + Malonyl-[acyl-carrier protein] <=> 3-Oxodecanoyl-[acp] + CO2 + Acyl-carrier protein (R04960, EC 2.3.1.-). Catalysed by fatty acid synthase, bacteria type: MYCSP_06750.
14) 3-Oxodecanoyl-[acp] <=> (3R)-3-Hydroxydecanoyl-[acyl-carrier protein]. (3R)-3-Hydroxydecanoyl-[acyl-carrier protein] + NADP+ <=> 3-Oxodecanoyl-[acp] + NADPH (R04534, EC 1.1.1.100, 2.3.1.-). Catalysed by 3-oxoacyl-[acyl-carrier protein] reductase: MYCSP_02560, MYCSP_03430, MYCSP_04000, MYCSP_06985, MYCSP_12710, fabG; fatty acid synthase, bacteria type: MYCSP_06750.
15) (3R)-3-Hydroxydecanoyl-[acyl-carrier protein] <=> trans-Dec-2-enoyl-[acp]. (3R)-3-Hydroxydecanoyl-[acyl-carrier protein] <=> trans-Dec-2-enoyl-[acp] + H2O (R04535, EC 2.3.1.-). Catalysed by fatty acid synthase, bacteria type: MYCSP_06750.
16) trans-Dec-2-enoyl-[acp] <=> Decanoyl-[acp]. Decanoyl-[acp] + NAD+ <=> trans-Dec-2-enoyl-[acp] + NADH + H+ (R04961, EC 1.3.1.9, 2.3.1.-). Catalysed by enoyl-[acyl-carrier protein] reductase II: MYCSP_18565; fatty acid synthase, bacteria type: MYCSP_06750.
17) Decanoyl-[acp] + Malonyl-[acyl-carrier protein] <=> 3-Oxododecanoyl-[acp]. Decanoyl-[acp] + Malonyl-[acyl-carrier protein] <=> 3-Oxododecanoyl-[acp] + CO2 + Acyl-carrier protein (R04963, EC 2.3.1.-). Catalysed by fatty acid synthase, bacteria type: MYCSP_06750.
18) 3-Oxododecanoyl-[acp] <=> (3R)-3-Hydroxydodecanoyl-[acyl-carrier protein]. (3R)-3-Hydroxydodecanoyl-[acyl-carrier protein] + NADP+ <=> 3-Oxododecanoyl-[acp] + NADPH + H+ (R04964, EC 1.1.1.100, 2.3.1.-). Catalysed by 3-oxoacyl-[acyl-carrier protein] reductase: MYCSP_02560, MYCSP_03430, MYCSP_04000, MYCSP_06985, MYCSP_12710, fabG; fatty acid synthase, bacteria type: MYCSP_06750.
19) (3R)-3-Hydroxydodecanoyl-[acyl-carrier protein] <=> trans-Dodec-2-enoyl-[acp]. (3R)-3-Hydroxydodecanoyl-[acyl-carrier protein] <=> trans-Dodec-2-enoyl-[acp] + H2O (R04965, EC 2.3.1.-). Catalysed by fatty acid synthase, bacteria type: MYCSP_06750.
20) trans-Dodec-2-enoyl-[acp] <=> Dodecanoyl-[acyl-carrier protein]. Dodecanoyl-[acyl-carrier protein] + NAD+ <=> trans-Dodec-2-enoyl-[acp] + NADH + H+ (R04724, EC 1.3.1.9, 2.3.1.-). Catalysed by enoyl-[acyl-carrier protein] reductase II: MYCSP_18565; fatty acid synthase, bacteria type: MYCSP_06750.
21) Dodecanoyl-[acyl-carrier protein] + Malonyl-[acyl-carrier protein] <=> 3-Oxotetradecanoyl-[acp]. Dodecanoyl-[acyl-carrier protein] + Malonyl-[acyl-carrier protein] <=> 3-Oxotetradecanoyl-[acp] + CO2 + Acyl-carrier protein (R04726, EC 2.3.1.-). Catalysed by fatty acid synthase, bacteria type: MYCSP_06750.
22) 3-Oxotetradecanoyl-[acp] <=> (3R)-3-Hydroxytetradecanoyl-[acyl-carrier protein]. (3R)-3-Hydroxytetradecanoyl-[acyl-carrier protein] + NADP+ <=> 3-Oxotetradecanoyl-[acp] + NADPH + H+ (R04566, EC 1.1.1.100, 2.3.1.-). Catalysed by 3-oxoacyl-[acyl-carrier protein] reductase: MYCSP_02560, MYCSP_03430, MYCSP_04000, MYCSP_06985, MYCSP_12710, fabG; fatty acid synthase, bacteria type: MYCSP_06750.
23) (3R)-3-Hydroxytetradecanoyl-[acyl-carrier protein] <=> trans-Tetradec-2-enoyl-[acp]. (3R)-3-Hydroxytetradecanoyl-[acyl-carrier protein] <=> trans-Tetradec-2-enoyl-[acp] + H2O (R04568, EC 2.3.1.-). Catalysed by fatty acid synthase, bacteria type: MYCSP_06750.
24) trans-Tetradec-2-enoyl-[acp] <=> Tetradecanoyl-[acp]. Tetradecanoyl-[acp] + NAD+ <=> trans-Tetradec-2-enoyl-[acp] + NADH + H+ (R04966, EC 1.3.1.9, 2.3.1.-). Catalysed by enoyl-[acyl-carrier protein] reductase II: MYCSP_18565; fatty acid synthase, bacteria type: MYCSP_06750.
25) Tetradecanoyl-[acp] + Malonyl-[acyl-carrier protein] <=> 3-Oxohexadecanoyl-[acp]. Tetradecanoyl-[acp] + Malonyl-[acyl-carrier protein] <=> 3-Oxohexadecanoyl-[acp] + CO2 + Acyl-carrier protein (R04968, EC 2.3.1.-). Catalysed by fatty acid synthase, bacteria type: MYCSP_06750.
26) 3-Oxohexadecanoyl-[acp] <=> (3R)-3-Hydroxypalmitoyl-[acyl-carrier protein]. (3R)-3-Hydroxypalmitoyl-[acyl-carrier protein] + NADP+ <=> 3-Oxohexadecanoyl-[acp] + NADPH + H+ (R04543, EC 1.1.1.100, 2.3.1.-). Catalysed by 3-oxoacyl-[acyl-carrier protein] reductase: MYCSP_02560, MYCSP_03430, MYCSP_04000, MYCSP_06985, MYCSP_12710, fabG; fatty acid synthase, bacteria type: MYCSP_06750.
27) (3R)-3-Hydroxypalmitoyl-[acyl-carrier protein] <=> trans-Hexadec-2-enoyl-[acp]. (3R)-3-Hydroxypalmitoyl-[acyl-carrier protein] <=> trans-Hexadec-2-enoyl-[acp] + H2O (R04544, EC 2.3.1.-). Catalysed by fatty acid synthase, bacteria type: MYCSP_06750.
28) trans-Hexadec-2-enoyl-[acp] <=> Hexadecanoyl-[acp]. Hexadecanoyl-[acp] + NAD+ <=> trans-Hexadec-2-enoyl-[acp] + NADH + H+ (R04969, EC 1.3.1.9, 2.3.1.-). Catalysed by enoyl-[acyl-carrier protein] reductase II: MYCSP_18565; fatty acid synthase, bacteria type: MYCSP_06750.

## beta-Oxidation (module M00087, complete in this genome)
1) Palmitoyl-CoA <=> trans-Hexadec-2-enoyl-CoA. Palmitoyl-CoA + FAD <=> trans-Hexadec-2-enoyl-CoA + FADH2 (R01279, EC 1.3.3.6, 1.3.8.7, 1.3.8.8). Catalysed by acyl-CoA oxidase: MYCSP_16490; acyl-CoA dehydrogenase: MYCSP_01070, MYCSP_01415, MYCSP_04660, MYCSP_08070, MYCSP_16100, MYCSP_16135, MYCSP_16735, MYCSP_22455; long-chain-acyl-CoA dehydrogenase: MYCSP_13740.
2) trans-Hexadec-2-enoyl-CoA <=> (S)-3-Hydroxyhexadecanoyl-CoA. (S)-3-Hydroxyhexadecanoyl-CoA <=> trans-Hexadec-2-enoyl-CoA + H2O (R04738, EC 4.2.1.17). Catalysed by enoyl-CoA hydratase: MYCSP_05220, MYCSP_12185, MYCSP_15495; 3-hydroxyacyl-CoA dehydrogenase / enoyl-CoA hydratase / 3-hydroxybutyryl-CoA epimerase: MYCSP_03540.
3) (S)-3-Hydroxyhexadecanoyl-CoA <=> 3-Oxopalmitoyl-CoA. (S)-3-Hydroxyhexadecanoyl-CoA + NAD+ <=> 3-Oxopalmitoyl-CoA + NADH + H+ (R04737, EC 1.1.1.35). Catalysed by 3-hydroxyacyl-CoA dehydrogenase / enoyl-CoA hydratase / 3-hydroxybutyryl-CoA epimerase: MYCSP_03540.
4) 3-Oxopalmitoyl-CoA <=> Tetradecanoyl-CoA + Acetyl-CoA. Tetradecanoyl-CoA + Acetyl-CoA <=> CoA + 3-Oxopalmitoyl-CoA (R03991, EC 2.3.1.16). Catalysed by acetyl-CoA acyltransferase: MYCSP_01660, MYCSP_03840, MYCSP_04240, MYCSP_08075, MYCSP_15905.
5) Tetradecanoyl-CoA <=> trans-Tetradec-2-enoyl-CoA. Tetradecanoyl-CoA + FAD <=> trans-Tetradec-2-enoyl-CoA + FADH2 (R03990, EC 1.3.3.6, 1.3.8.7, 1.3.8.8). Catalysed by acyl-CoA oxidase: MYCSP_16490; acyl-CoA dehydrogenase: MYCSP_01070, MYCSP_01415, MYCSP_04660, MYCSP_08070, MYCSP_16100, MYCSP_16135, MYCSP_16735, MYCSP_22455; long-chain-acyl-CoA dehydrogenase: MYCSP_13740.
6) trans-Tetradec-2-enoyl-CoA <=> (S)-3-Hydroxytetradecanoyl-CoA. (S)-3-Hydroxytetradecanoyl-CoA <=> trans-Tetradec-2-enoyl-CoA + H2O (R04740, EC 4.2.1.17). Catalysed by enoyl-CoA hydratase: MYCSP_05220, MYCSP_12185, MYCSP_15495; 3-hydroxyacyl-CoA dehydrogenase / enoyl-CoA hydratase / 3-hydroxybutyryl-CoA epimerase: MYCSP_03540.
7) (S)-3-Hydroxytetradecanoyl-CoA <=> 3-Oxotetradecanoyl-CoA. (S)-3-Hydroxytetradecanoyl-CoA + NAD+ <=> 3-Oxotetradecanoyl-CoA + NADH (R04739, EC 1.1.1.35). Catalysed by 3-hydroxyacyl-CoA dehydrogenase / enoyl-CoA hydratase / 3-hydroxybutyryl-CoA epimerase: MYCSP_03540.
8) 3-Oxotetradecanoyl-CoA <=> Lauroyl-CoA + Acetyl-CoA. Lauroyl-CoA + Acetyl-CoA <=> CoA + 3-Oxotetradecanoyl-CoA (R03858, EC 2.3.1.16). Catalysed by acetyl-CoA acyltransferase: MYCSP_01660, MYCSP_03840, MYCSP_04240, MYCSP_08075, MYCSP_15905.
9) Lauroyl-CoA <=> 2-trans-Dodecenoyl-CoA. Lauroyl-CoA + FAD <=> 2-trans-Dodecenoyl-CoA + FADH2 (R03857, EC 1.3.3.6, 1.3.8.7, 1.3.8.8). Catalysed by acyl-CoA oxidase: MYCSP_16490; acyl-CoA dehydrogenase: MYCSP_01070, MYCSP_01415, MYCSP_04660, MYCSP_08070, MYCSP_16100, MYCSP_16135, MYCSP_16735, MYCSP_22455; long-chain-acyl-CoA dehydrogenase: MYCSP_13740.
10) 2-trans-Dodecenoyl-CoA <=> (S)-3-Hydroxydodecanoyl-CoA. (S)-3-Hydroxydodecanoyl-CoA <=> 2-trans-Dodecenoyl-CoA + H2O (R04170, EC 4.2.1.17). Catalysed by enoyl-CoA hydratase: MYCSP_05220, MYCSP_12185, MYCSP_15495; 3-hydroxyacyl-CoA dehydrogenase / enoyl-CoA hydratase / 3-hydroxybutyryl-CoA epimerase: MYCSP_03540.
11) (S)-3-Hydroxydodecanoyl-CoA <=> 3-Oxododecanoyl-CoA. (S)-3-Hydroxydodecanoyl-CoA + NAD+ <=> 3-Oxododecanoyl-CoA + NADH + H+ (R04741, EC 1.1.1.35). Catalysed by 3-hydroxyacyl-CoA dehydrogenase / enoyl-CoA hydratase / 3-hydroxybutyryl-CoA epimerase: MYCSP_03540.
12) 3-Oxododecanoyl-CoA <=> Decanoyl-CoA + Acetyl-CoA. Decanoyl-CoA + Acetyl-CoA <=> CoA + 3-Oxododecanoyl-CoA (R04742, EC 2.3.1.16). Catalysed by acetyl-CoA acyltransferase: MYCSP_01660, MYCSP_03840, MYCSP_04240, MYCSP_08075, MYCSP_15905.
13) Decanoyl-CoA <=> trans-Dec-2-enoyl-CoA. Decanoyl-CoA + FAD <=> trans-Dec-2-enoyl-CoA + FADH2 (R04754, EC 1.3.3.6, 1.3.8.7, 1.3.8.8). Catalysed by acyl-CoA oxidase: MYCSP_16490; acyl-CoA dehydrogenase: MYCSP_01070, MYCSP_01415, MYCSP_04660, MYCSP_08070, MYCSP_16100, MYCSP_16135, MYCSP_16735, MYCSP_22455; long-chain-acyl-CoA dehydrogenase: MYCSP_13740.
14) trans-Dec-2-enoyl-CoA <=> (S)-Hydroxydecanoyl-CoA. (S)-Hydroxydecanoyl-CoA <=> trans-Dec-2-enoyl-CoA + H2O (R04744, EC 4.2.1.17). Catalysed by enoyl-CoA hydratase: MYCSP_05220, MYCSP_12185, MYCSP_15495; 3-hydroxyacyl-CoA dehydrogenase / enoyl-CoA hydratase / 3-hydroxybutyryl-CoA epimerase: MYCSP_03540.
15) (S)-Hydroxydecanoyl-CoA <=> 3-Oxodecanoyl-CoA. Reaction R04743. No gene is listed for this step.
16) 3-Oxodecanoyl-CoA <=> Octanoyl-CoA + Acetyl-CoA. Octanoyl-CoA + Acetyl-CoA <=> CoA + 3-Oxodecanoyl-CoA (R03778, EC 2.3.1.16). Catalysed by acetyl-CoA acyltransferase: MYCSP_01660, MYCSP_03840, MYCSP_04240, MYCSP_08075, MYCSP_15905.
17) Octanoyl-CoA <=> trans-Oct-2-enoyl-CoA. Octanoyl-CoA + FAD <=> trans-Oct-2-enoyl-CoA + FADH2 (R03777, EC 1.3.3.6, 1.3.8.7, 1.3.8.8). Catalysed by acyl-CoA oxidase: MYCSP_16490; acyl-CoA dehydrogenase: MYCSP_01070, MYCSP_01415, MYCSP_04660, MYCSP_08070, MYCSP_16100, MYCSP_16135, MYCSP_16735, MYCSP_22455; long-chain-acyl-CoA dehydrogenase: MYCSP_13740.
18) trans-Oct-2-enoyl-CoA <=> (S)-3-Hydroxyoctanoyl-CoA. (S)-3-Hydroxyoctanoyl-CoA <=> trans-Oct-2-enoyl-CoA + H2O (R04746, EC 4.2.1.17). Catalysed by enoyl-CoA hydratase: MYCSP_05220, MYCSP_12185, MYCSP_15495; 3-hydroxyacyl-CoA dehydrogenase / enoyl-CoA hydratase / 3-hydroxybutyryl-CoA epimerase: MYCSP_03540.
19) (S)-3-Hydroxyoctanoyl-CoA <=> 3-Oxooctanoyl-CoA. (S)-3-Hydroxyoctanoyl-CoA + NAD+ <=> 3-Oxooctanoyl-CoA + NADH + H+ (R04745, EC 1.1.1.35). Catalysed by 3-hydroxyacyl-CoA dehydrogenase / enoyl-CoA hydratase / 3-hydroxybutyryl-CoA epimerase: MYCSP_03540.
20) 3-Oxooctanoyl-CoA <=> Hexanoyl-CoA + Acetyl-CoA. Hexanoyl-CoA + Acetyl-CoA <=> CoA + 3-Oxooctanoyl-CoA (R04747, EC 2.3.1.16). Catalysed by acetyl-CoA acyltransferase: MYCSP_01660, MYCSP_03840, MYCSP_04240, MYCSP_08075, MYCSP_15905.
21) Hexanoyl-CoA <=> trans-Hex-2-enoyl-CoA. Hexanoyl-CoA + FAD <=> trans-Hex-2-enoyl-CoA + FADH2 (R04751, EC 1.3.3.6, 1.3.8.7, 1.3.8.8). Catalysed by acyl-CoA oxidase: MYCSP_16490; acyl-CoA dehydrogenase: MYCSP_01070, MYCSP_01415, MYCSP_04660, MYCSP_08070, MYCSP_16100, MYCSP_16135, MYCSP_16735, MYCSP_22455; long-chain-acyl-CoA dehydrogenase: MYCSP_13740.
22) trans-Hex-2-enoyl-CoA <=> (S)-Hydroxyhexanoyl-CoA. (S)-Hydroxyhexanoyl-CoA <=> trans-Hex-2-enoyl-CoA + H2O (R04749, EC 4.2.1.17). Catalysed by enoyl-CoA hydratase: MYCSP_05220, MYCSP_12185, MYCSP_15495; 3-hydroxyacyl-CoA dehydrogenase / enoyl-CoA hydratase / 3-hydroxybutyryl-CoA epimerase: MYCSP_03540.
23) (S)-Hydroxyhexanoyl-CoA <=> 3-Oxohexanoyl-CoA. (S)-Hydroxyhexanoyl-CoA + NAD+ <=> 3-Oxohexanoyl-CoA + NADH + H+ (R04748, EC 1.1.1.35). Catalysed by 3-hydroxyacyl-CoA dehydrogenase / enoyl-CoA hydratase / 3-hydroxybutyryl-CoA epimerase: MYCSP_03540.
24) 3-Oxohexanoyl-CoA <=> Butanoyl-CoA + Acetyl-CoA. Acetyl-CoA + Butanoyl-CoA <=> CoA + 3-Oxohexanoyl-CoA (R01177, EC 2.3.1.16, 2.3.1.9). Catalysed by acetyl-CoA C-acetyltransferase: MYCSP_02570, MYCSP_02630, MYCSP_03465, MYCSP_03535, MYCSP_05255, MYCSP_06495, MYCSP_17665, MYCSP_19500, MYCSP_20760; acetyl-CoA acyltransferase: MYCSP_01660, MYCSP_03840, MYCSP_04240, MYCSP_08075, MYCSP_15905.
25) Butanoyl-CoA <=> Crotonoyl-CoA. Butanoyl-CoA + FAD <=> FADH2 + Crotonoyl-CoA (R01175, EC 1.3.3.6, 1.3.8.7). Catalysed by acyl-CoA oxidase: MYCSP_16490; acyl-CoA dehydrogenase: MYCSP_01070, MYCSP_01415, MYCSP_04660, MYCSP_08070, MYCSP_16100, MYCSP_16135, MYCSP_16735, MYCSP_22455.
26) Crotonoyl-CoA <=> (S)-3-Hydroxybutanoyl-CoA. (S)-3-Hydroxybutanoyl-CoA <=> Crotonoyl-CoA + H2O (R03026, EC 4.2.1.17). Catalysed by enoyl-CoA hydratase: MYCSP_05220, MYCSP_12185, MYCSP_15495; 3-hydroxyacyl-CoA dehydrogenase / enoyl-CoA hydratase / 3-hydroxybutyryl-CoA epimerase: MYCSP_03540.
27) (S)-3-Hydroxybutanoyl-CoA <=> Acetoacetyl-CoA. (S)-3-Hydroxybutanoyl-CoA + NAD+ <=> Acetoacetyl-CoA + NADH + H+ (R01975, EC 1.1.1.35). Catalysed by 3-hydroxyacyl-CoA dehydrogenase / enoyl-CoA hydratase / 3-hydroxybutyryl-CoA epimerase: MYCSP_03540.
28) Acetoacetyl-CoA <=> Acetyl-CoA. 2 Acetyl-CoA <=> CoA + Acetoacetyl-CoA (R00238, EC 2.3.1.16, 2.3.1.9). Catalysed by acetyl-CoA C-acetyltransferase: MYCSP_02570, MYCSP_02630, MYCSP_03465, MYCSP_03535, MYCSP_05255, MYCSP_06495, MYCSP_17665, MYCSP_19500, MYCSP_20760; acetyl-CoA acyltransferase: MYCSP_01660, MYCSP_03840, MYCSP_04240, MYCSP_08075, MYCSP_15905.

## Citrate cycle (TCA cycle, Krebs cycle) (module M00009, complete in this genome)
1) Acetyl-CoA + Oxaloacetate <=> Citrate. Citrate + CoA <=> Acetyl-CoA + H2O + Oxaloacetate (R00351, EC 2.3.3.1). Catalysed by citrate synthase: MYCSP_03790, MYCSP_03960, MYCSP_21540.
2) Citrate <=> Isocitrate. Citrate <=> cis-Aconitate + H2O (R01325, EC 4.2.1.3). Catalysed by aconitate hydratase: acnA (MYCSP_12150). Then: Isocitrate <=> cis-Aconitate + H2O (R01900, EC 4.2.1.3). Catalysed by aconitate hydratase: acnA. Alternatively: Citrate <=> Isocitrate (R01324, EC 4.2.1.3). Catalysed by aconitate hydratase: acnA.
3) Isocitrate <=> 2-Oxoglutarate. Isocitrate + NADP+ <=> Oxalosuccinate + NADPH + H+ (R01899, EC 1.1.1.42). Catalysed by isocitrate dehydrogenase: MYCSP_17000. Then: Oxalosuccinate <=> 2-Oxoglutarate + CO2 (R00268, EC 1.1.1.42). Catalysed by isocitrate dehydrogenase: MYCSP_17000. Alternatively: Isocitrate + NADP+ <=> 2-Oxoglutarate + CO2 + NADPH + H+ (R00267, EC 1.1.1.42). Catalysed by isocitrate dehydrogenase: MYCSP_17000.
4) 2-Oxoglutarate + Enzyme N6-(lipoyl)lysine => [Dihydrolipoyllysine-residue succinyltransferase] S-succinyldihydrolipoyllysine. 2-Oxoglutarate + Thiamin diphosphate <=> 3-Carboxy-1-hydroxypropyl-ThPP + CO2 (R00621, EC 1.2.4.2). Catalysed by multifunctional 2-oxoglutarate metabolism enzyme: kgd (MYCSP_06130). Then: 3-Carboxy-1-hydroxypropyl-ThPP + Enzyme N6-(lipoyl)lysine <=> [Dihydrolipoyllysine-residue succinyltransferase] S-succinyldihydrolipoyllysine + Thiamin diphosphate (R03316, EC 1.2.4.2). Catalysed by multifunctional 2-oxoglutarate metabolism enzyme: kgd. Alternatively: 2-Oxoglutarate + Enzyme N6-(lipoyl)lysine <=> [Dihydrolipoyllysine-residue succinyltransferase] S-succinyldihydrolipoyllysine + CO2 (R01700, EC 1.2.4.2). Catalysed by multifunctional 2-oxoglutarate metabolism enzyme: kgd.
5) [Dihydrolipoyllysine-residue succinyltransferase] S-succinyldihydrolipoyllysine => Succinyl-CoA + Enzyme N6-(dihydrolipoyl)lysine. Succinyl-CoA + Enzyme N6-(dihydrolipoyl)lysine <=> CoA + [Dihydrolipoyllysine-residue succinyltransferase] S-succinyldihydrolipoyllysine (R02570, EC 2.3.1.61). Catalysed by multifunctional 2-oxoglutarate metabolism enzyme: kgd.
6) Enzyme N6-(dihydrolipoyl)lysine <=> Enzyme N6-(lipoyl)lysine. Enzyme N6-(dihydrolipoyl)lysine + NAD+ <=> Enzyme N6-(lipoyl)lysine + NADH + H+ (R07618, EC 1.8.1.4). Catalysed by dihydrolipoyl dehydrogenase: MYCSP_19305.
* Alternative to steps 4-5: 2-Oxoglutarate <=> Succinyl-CoA. 2 Reduced ferredoxin + Succinyl-CoA + CO2 + 2 H+ <=> 2 Oxidized ferredoxin + 2-Oxoglutarate + CoA (R01197, EC 1.2.7.11, 1.2.7.3). Catalysed by 2-oxoglutarate/2-oxoacid ferredoxin oxidoreductase subunit alpha: MYCSP_07200; 2-oxoglutarate/2-oxoacid ferredoxin oxidoreductase subunit beta: MYCSP_07205.
7) Succinyl-CoA <=> Succinate. ATP + Succinate + CoA <=> ADP + Orthophosphate + Succinyl-CoA (R00405, EC 6.2.1.5). Catalysed by succinyl-CoA synthetase alpha subunit: MYCSP_04575; succinyl-CoA synthetase beta subunit: MYCSP_04570.
8) Succinate <=> Fumarate. Quinone + Succinate <=> Hydroquinone + Fumarate (R02164, EC 1.3.5.1). Catalysed by succinate dehydrogenase flavoprotein subunit: MYCSP_16950, sdhA (MYCSP_20655); succinate dehydrogenase iron-sulfur subunit: MYCSP_16955, MYCSP_20660; succinate dehydrogenase cytochrome b subunit: MYCSP_16940; succinate dehydrogenase membrane anchor subunit: MYCSP_16945.
9) Fumarate <=> (S)-Malate. (S)-Malate <=> Fumarate + H2O (R01082, EC 4.2.1.2). Catalysed by fumarate hydratase, class II: aspA (MYCSP_05475).
10) (S)-Malate <=> Oxaloacetate. (S)-Malate + Quinone <=> Oxaloacetate + Hydroquinone (R00361, EC 1.1.5.4). Catalysed by malate dehydrogenase (quinone): MYCSP_11910, MYCSP_14375.

## Meromycolic acid biosynthesis, initiation and elongation FAS II (KasA) (module M00885, complete in this genome)
1) Acetyl-CoA <=> Malonyl-CoA. ATP + Acetyl-CoA + HCO3- <=> ADP + Orthophosphate + Malonyl-CoA (R00742, EC 6.4.1.2). Catalysed by acetyl-CoA carboxylase biotin carboxyl carrier protein: MYCSP_16395; acetyl-CoA/propionyl-CoA/long-chain acyl-CoA carboxylase, biotin carboxylase, biotin carboxyl carrier protein: MYCSP_16780; acetyl-CoA/propionyl-CoA carboxylase carboxyl transferase subunit: MYCSP_08120, MYCSP_12640.
2) Malonyl-CoA + Acyl-carrier protein <=> Malonyl-[acyl-carrier protein]. Malonyl-CoA + Acyl-carrier protein <=> CoA + Malonyl-[acyl-carrier protein] (R01626, EC 2.3.1.39, 2.3.1.-). Catalysed by [acyl-carrier-protein] S-malonyltransferase: MYCSP_08135, MYCSP_12650; fatty acid synthase, bacteria type: MYCSP_06750.
3) Long-chain acyl-CoA + Malonyl-[acyl-carrier protein] => Long-chain 3-oxoacyl-[acyl-carrier protein]. Long-chain acyl-CoA + Malonyl-[acyl-carrier protein] <=> Long-chain 3-oxoacyl-[acyl-carrier protein] + CoA + CO2 (R13257, EC 2.3.1.301). Catalysed by mycobacterial beta-ketoacyl-[acyl-carrier protein] synthase III: MYCSP_04930.
4) From the product of step 2: Long-chain acyl-[acyl-carrier protein] + Malonyl-[acyl-carrier protein] => Long-chain 3-oxoacyl-[acyl-carrier protein]. Long-chain acyl-[acyl-carrier protein] + Malonyl-[acyl-carrier protein] <=> Long-chain 3-oxoacyl-[acyl-carrier protein] + CO2 + Acyl-carrier protein (R13258, EC 2.3.1.293). Catalysed by meromycolic acid 3-oxoacyl-[acyl-carrier protein] synthase I: MYCSP_08125, MYCSP_21495.
5) Long-chain 3-oxoacyl-[acyl-carrier protein] => Long-chain (3R)-3-hydroxyacyl-[acyl-carrier protein]. Long-chain (3R)-3-hydroxyacyl-[acyl-carrier protein] + NADP+ <=> Long-chain 3-oxoacyl-[acyl-carrier protein] + NADPH + H+ (R13259, EC 1.1.1.-). Catalysed by meromycolic acid 3-oxoacyl-[acyl-carrier protein] reductase: MYCSP_12115.
6) Long-chain (3R)-3-hydroxyacyl-[acyl-carrier protein] => Long-chain trans-2-enoyl-[acyl-carrier protein]. Long-chain (3R)-3-hydroxyacyl-[acyl-carrier protein] <=> Long-chain trans-2-enoyl-[acyl-carrier protein] + H2O (R13260, EC 4.2.1.-). Catalysed by meromycolic acid (3R)-3-hydroxyacyl-[acyl-carrier protein] dehydratase HadA: MYCSP_18045; meromycolic acid (3R)-3-hydroxyacyl-[acyl-carrier protein] dehydratase HadB: MYCSP_18040.
7) Long-chain trans-2-enoyl-[acyl-carrier protein] => Long-chain acyl-[acyl-carrier protein]. Long-chain acyl-[acyl-carrier protein] + NAD+ <=> Long-chain trans-2-enoyl-[acyl-carrier protein] + NADH + H+ (R13261, EC 1.3.1.118). Catalysed by meromycolic acid enoyl-[acyl-carrier protein] reductase: MYCSP_12110.
8) From the product of step 2: Very-long-chain acyl-[acyl-carrier protein] + Malonyl-[acyl-carrier protein] => Very-long-chain 3-oxoacyl-[acyl-carrier protein]. Very-long-chain acyl-[acyl-carrier protein] + Malonyl-[acyl-carrier protein] <=> Very-long-chain 3-oxoacyl-[acyl-carrier protein] + CO2 + Acyl-carrier protein (R13262, EC 2.3.1.293). Catalysed by meromycolic acid 3-oxoacyl-[acyl-carrier protein] synthase I: MYCSP_08125, MYCSP_21495.
9) Very-long-chain 3-oxoacyl-[acyl-carrier protein] => Very-long-chain (3R)-3-hydroxyacyl-[acyl-carrier protein]. Very-long-chain (3R)-3-hydroxyacyl-[acyl-carrier protein] + NADP+ <=> Very-long-chain 3-oxoacyl-[acyl-carrier protein] + NADPH + H+ (R13263, EC 1.1.1.-). Catalysed by meromycolic acid 3-oxoacyl-[acyl-carrier protein] reductase: MYCSP_12115.
10) Very-long-chain (3R)-3-hydroxyacyl-[acyl-carrier protein] => Very-long-chain trans-2-enoyl-[acyl-carrier protein]. Very-long-chain (3R)-3-hydroxyacyl-[acyl-carrier protein] <=> Very-long-chain trans-2-enoyl-[acyl-carrier protein] + H2O (R13264, EC 4.2.1.-). Catalysed by meromycolic acid (3R)-3-hydroxyacyl-[acyl-carrier protein] dehydratase HadA: MYCSP_18045; meromycolic acid (3R)-3-hydroxyacyl-[acyl-carrier protein] dehydratase HadB: MYCSP_18040.
11) Very-long-chain trans-2-enoyl-[acyl-carrier protein] => Very-long-chain acyl-[acyl-carrier protein]. Very-long-chain acyl-[acyl-carrier protein] + NAD+ <=> Very-long-chain trans-2-enoyl-[acyl-carrier protein] + NADH + H+ (R13265, EC 1.3.1.118). Catalysed by meromycolic acid enoyl-[acyl-carrier protein] reductase: MYCSP_12110.
12) From the product of step 2: Ultra-long-chain mono-unsaturated acyl-[acyl-carrier protein] + Malonyl-[acyl-carrier protein] <=> Ultra-long-chain mono-unsaturated 3-oxo-fatty acyl-[acyl-carrier protein]. Ultra-long-chain mono-unsaturated acyl-[acyl-carrier protein] + Malonyl-[acyl-carrier protein] <=> Ultra-long-chain mono-unsaturated 3-oxo-fatty acyl-[acyl-carrier protein] + CO2 + Acyl-carrier protein (R13266, EC 2.3.1.293). Catalysed by meromycolic acid 3-oxoacyl-[acyl-carrier protein] synthase I: MYCSP_08125, MYCSP_21495.
13) Ultra-long-chain mono-unsaturated 3-oxo-fatty acyl-[acyl-carrier protein] <=> Ultra-long-chain mono-unsaturated (3R)-3-hydroxyacyl-[acyl-carrier protein]. Ultra-long-chain mono-unsaturated (3R)-3-hydroxyacyl-[acyl-carrier protein] + NADP+ <=> Ultra-long-chain mono-unsaturated 3-oxo-fatty acyl-[acyl-carrier protein] + NADPH + H+ (R13267, EC 1.1.1.-). Catalysed by meromycolic acid 3-oxoacyl-[acyl-carrier protein] reductase: MYCSP_12115.
14) Ultra-long-chain mono-unsaturated (3R)-3-hydroxyacyl-[acyl-carrier protein] <=> Ultra-long-chain mono-unsaturated trans-2-enoyl-[acyl-carrier protein]. Ultra-long-chain mono-unsaturated (3R)-3-hydroxyacyl-[acyl-carrier protein] <=> Ultra-long-chain mono-unsaturated trans-2-enoyl-[acyl-carrier protein] + H2O (R13268, EC 4.2.1.-). Catalysed by meromycolic acid (3R)-3-hydroxyacyl-[acyl-carrier protein] dehydratase HadA: MYCSP_18045; meromycolic acid (3R)-3-hydroxyacyl-[acyl-carrier protein] dehydratase HadB: MYCSP_18040.
15) Ultra-long-chain mono-unsaturated trans-2-enoyl-[acyl-carrier protein] <=> Ultra-long-chain mono-unsaturated acyl-[acyl-carrier protein]. Ultra-long-chain mono-unsaturated acyl-[acyl-carrier protein] + NAD+ <=> Ultra-long-chain mono-unsaturated trans-2-enoyl-[acyl-carrier protein] + NADH + H+ (R13269, EC 1.3.1.118). Catalysed by meromycolic acid enoyl-[acyl-carrier protein] reductase: MYCSP_12110.

## Tetrahydrofolate biosynthesis, GTP => THF (module M00126, complete in this genome)
1) GTP <=> Formamidopyrimidine nucleoside triphosphate. GTP + H2O <=> Formamidopyrimidine nucleoside triphosphate (R00428, EC 3.5.4.16). Catalysed by GTP cyclohydrolase IA: MYCSP_02255.
2) Formamidopyrimidine nucleoside triphosphate <=> 2,5-Diaminopyrimidine nucleoside triphosphate. Formamidopyrimidine nucleoside triphosphate + H2O <=> 2,5-Diaminopyrimidine nucleoside triphosphate + Formate (R05046, EC 3.5.4.16). Catalysed by GTP cyclohydrolase IA: MYCSP_02255.
3) 2,5-Diaminopyrimidine nucleoside triphosphate <=> 2,5-Diamino-6-(5'-triphosphoryl-3',4'-trihydroxy-2'-oxopentyl)-amino-4-oxopyrimidine (R05048, EC 3.5.4.16). Catalysed by GTP cyclohydrolase IA: MYCSP_02255.
4) 2,5-Diamino-6-(5'-triphosphoryl-3',4'-trihydroxy-2'-oxopentyl)-amino-4-oxopyrimidine <=> 7,8-Dihydroneopterin 3'-triphosphate. 7,8-Dihydroneopterin 3'-triphosphate + H2O <=> 2,5-Diamino-6-(5'-triphosphoryl-3',4'-trihydroxy-2'-oxopentyl)-amino-4-oxopyrimidine (R04639, EC 3.5.4.16). Catalysed by GTP cyclohydrolase IA: MYCSP_02255.
5) 7,8-Dihydroneopterin 3'-triphosphate <=> Dihydroneopterin phosphate. Reaction R04638. No gene is listed for this step.
6) Dihydroneopterin phosphate <=> 7,8-Dihydroneopterin. Reaction R04621. No gene is listed for this step.
* Alternative to steps 5-6: 7,8-Dihydroneopterin 3'-triphosphate <=> 7,8-Dihydroneopterin. 7,8-Dihydroneopterin 3'-triphosphate + 3 H2O <=> 7,8-Dihydroneopterin + 3 Orthophosphate (R04620, EC 3.1.3.1). Catalysed by alkaline phosphatase: MYCSP_00410; alkaline phosphatase D: MYCSP_17300.
7) 7,8-Dihydroneopterin <=> 6-(Hydroxymethyl)-7,8-dihydropterin. 7,8-Dihydroneopterin <=> Glycolaldehyde + 6-(Hydroxymethyl)-7,8-dihydropterin (R03504, EC 4.1.2.25). Catalysed by 7,8-dihydroneopterin aldolase/epimerase/oxygenase: MYCSP_02265.
8) 6-(Hydroxymethyl)-7,8-dihydropterin <=> 6-Hydroxymethyl-7,8-dihydropterin diphosphate. ATP + 6-(Hydroxymethyl)-7,8-dihydropterin <=> AMP + 6-Hydroxymethyl-7,8-dihydropterin diphosphate (R03503, EC 2.7.6.3). Catalysed by 2-amino-4-hydroxy-6-hydroxymethyldihydropteridine diphosphokinase: MYCSP_02270.
9) From the product of step 7: 6-(Hydroxymethyl)-7,8-dihydropterin <=> Dihydropteroate. 6-(Hydroxymethyl)-7,8-dihydropterin + 4-Aminobenzoate <=> Dihydropteroate + H2O (R03066, EC 2.5.1.15). Catalysed by dihydropteroate synthase: MYCSP_02260, MYCSP_05935.
10) From the product of step 8: 6-Hydroxymethyl-7,8-dihydropterin diphosphate <=> Dihydropteroate. 6-Hydroxymethyl-7,8-dihydropterin diphosphate + 4-Aminobenzoate <=> Diphosphate + Dihydropteroate (R03067, EC 2.5.1.15). Catalysed by dihydropteroate synthase: MYCSP_02260, MYCSP_05935.
11) Dihydropteroate <=> Dihydrofolate. ATP + Dihydropteroate + L-Glutamate <=> ADP + Orthophosphate + Dihydrofolate (R02237, EC 6.3.2.12, 6.3.2.17). Catalysed by dihydrofolate synthase / folylpolyglutamate synthase: MYCSP_07255.
12) Dihydrofolate <=> Tetrahydrofolate. Tetrahydrofolate + NAD+ <=> Dihydrofolate + NADH + H+ (R00936, EC 1.5.1.3). Catalysed by dihydrofolate reductase: MYCSP_13990. Alternatively: Tetrahydrofolate + NADP+ <=> Dihydrofolate + NADPH + H+ (R00939, EC 1.5.1.3). Catalysed by dihydrofolate reductase: MYCSP_13990.
